Pathway: Nitrogen metabolism - Ectopseudomonas mendocina NK-01
KEGG pathway pmk00910
Organism: Ectopseudomonas mendocina NK-01 (Prokaryotes > Bacteria > other Gammaproteobacteria > Ectopseudomonas)
Projected from a reference pathway through KEGG orthologs, so not all of it need apply to this organism.
Class: Metabolism > Energy metabolism

[Denitrification, nitrate => nitrogen (module M00529, complete in this genome)]
1) Nitrate <=> Nitrite. Nitrite + Acceptor + H2O <=> Nitrate + Reduced acceptor (R00798, EC 1.7.99.-). Catalysed by assimilatory nitrate reductase catalytic subunit: MDS_2626; nitrate reductase (cytochrome): MDS_3258; nitrate reductase (cytochrome), electron transfer subunit: MDS_3259.
- Alternative to step 1: Nitrate => Nitrite. 2 Ferrocytochrome + Nitrate <=> 2 Ferricytochrome + Nitrite + H2O (R03071, EC 1.9.6.1). Catalysed by nitrate reductase (cytochrome): MDS_3258.
2) Nitrite => Nitric oxide. Nitric oxide + H2O + Ferricytochrome c <=> Nitrite + Ferrocytochrome c + H+ (R00783, EC 1.7.2.1). Catalysed by nitrite reductase (NO-forming): MDS_0146. Alternatively: Nitric oxide + H2O + Oxidized azurin <=> Nitrite + Reduced azurin + H+ (R00785, EC 1.7.2.1). Catalysed by nitrite reductase (NO-forming): MDS_0146.
3) Nitric oxide => Nitrous oxide. 2 Nitric oxide + 2 Ferrocytochrome c + 2 H+ <=> Nitrous oxide + 2 Ferricytochrome c + H2O (R00294, EC 1.7.2.5). Catalysed by nitric oxide reductase subunit C: MDS_0133; nitric oxide reductase subunit B: MDS_0132.
4) Nitrous oxide => Nitrogen. Nitrogen + 2 Ferricytochrome c + H2O <=> Nitrous oxide + 2 Ferrocytochrome c + 2 H+ (R02804, EC 1.7.2.4). Catalysed by nitrous-oxide reductase: MDS_0139.

[Assimilatory nitrate reduction, nitrate => ammonia (module M00531, complete in this genome)]
1) Nitrate <=> Nitrite. Reaction R00798 (MDS_2626, MDS_3258, MDS_3259), as in step 1 of module M00529.
2) Nitrite => Ammonia. Ammonia + 3 NAD+ + 2 H2O <=> Nitrite + 3 NADH + 3 H+ (R00787, EC 1.7.1.4). Catalysed by nitrite reductase [NAD(P)H] small subunit: MDS_2625; nitrite reductase [NAD(P)H] large subunit: MDS_2624. Alternatively: Ammonia + 3 NADP+ + 2 H2O <=> Nitrite + 3 NADPH + 3 H+ (R00789, EC 1.7.1.4). Catalysed by nitrite reductase [NAD(P)H] small subunit: MDS_2625; nitrite reductase [NAD(P)H] large subunit: MDS_2624.

[Further reactions]
- Carbamoyl phosphate => Carbamate. ATP + Carbamate <=> ADP + Carbamoyl phosphate (R01395, EC 2.7.2.2). Catalysed by carbamate kinase: MDS_1158.
- Ammonia => L-Glutamine. ATP + L-Glutamate + Ammonia <=> ADP + Orthophosphate + L-Glutamine (R00253, EC 6.3.1.2). Catalysed by glutamine synthetase: MDS_0400, MDS_0402, MDS_2072, MDS_4858, MDS_4695, MDS_0762, MDS_4465.
- L-Glutamate <=> Ammonia. L-Glutamate + NAD+ + H2O <=> 2-Oxoglutarate + Ammonia + NADH + H+ (R00243, EC 1.4.1.2). Catalysed by glutamate dehydrogenase: MDS_3198.
- L-Glutamate <=> Ammonia. L-Glutamate + NADP+ + H2O <=> 2-Oxoglutarate + Ammonia + NADPH + H+ (R00248, EC 1.4.1.13, 1.4.1.4). Catalysed by glutamate dehydrogenase (NADP+): MDS_3091; glutamate synthase (NADPH) large chain: MDS_0587; glutamate synthase (NADPH) small chain: MDS_0589.
- L-Glutamine => L-Glutamate. 2 L-Glutamate + NADP+ <=> L-Glutamine + 2-Oxoglutarate + NADPH + H+ (R00114, EC 1.4.1.13). Catalysed by glutamate synthase (NADPH) large chain: MDS_0587; glutamate synthase (NADPH) small chain: MDS_0589.
- CO2 => HCO3-. HCO3- + H+ <=> CO2 + H2O (R10092, EC 4.2.1.1). Catalysed by carbonic anhydrase: MDS_3994, MDS_4821.
- HCO3- + Cyanate => Carbamate. Cyanate + H+ + HCO3- <=> CO2 + Carbamate (R03546, EC 4.2.1.104). Catalysed by cyanate lyase: MDS_0593.
- 2-Nitropropane => Nitrite. Ethylnitronate + Oxygen + Reduced FMN <=> Acetaldehyde + Nitrite + FMN + H2O (R00025, EC 1.13.12.16). Catalysed by nitronate monooxygenase: MDS_4319, MDS_0640.

[Other genes on the map]
- MDS_2622: nitrite transporter [K02575]
- MDS_0590: ABC transporter nitrate-binding protein [K15576]
- MDS_2617: ABC-type nitrate/sulfonate/bicarbonate transport systems periplasmic components-like protein [K15576]
- MDS_0591: possible nitrate transport system permease protein [K15577]
- MDS_2618: nitrate ABC transporter, inner membrane subunit [K15577]
- MDS_2619: nitrate ABC transporter, ATPase subunits C and D [K15578; EC 7.3.2.4]
- MDS_0592: ABC transporter ATP-binding protein [K15578; EC 7.3.2.4]

[Modules complete in this genome]
- Denitrification, nitrate => nitrogen (M00529)
- Assimilatory nitrate reduction, nitrate => ammonia (M00531)
